One subsystem of 1261636.0 (lanl/friendlyNets), a genome-scale metabolic model of Anaerostipes sp. 494a: 17 reactions and 21 genes.
The model file names no subsystems; reactions are grouped by the subsystem or pathway that their identifiers have in BiGG, VMH, KEGG or MetaCyc, so a group may be only a fragment of its pathway.

1. ATP:L-aspartate 4-phosphotransferase, EC 2.7.2.4
   ATP + L-Aspartate <=> 4-Phospho-L-aspartate + ADP  (cytosol)
   Genes: WP_075758812.1 or WP_075760166.1

2. L-Aspartate-4-semialdehyde:NADP+ oxidoreductase (phosphorylating), EC 1.2.1.11
   NADPH + H+ + 4-Phospho-L-aspartate => NADP + Phosphate + L-Aspartate4-semialdehyde  (cytosol)
   Genes: WP_075758879.1

3. L-Homoserine:NAD+ oxidoreductase, EC 1.1.1.3
   L-Homoserine + NAD <=> NADH + H+ + L-Aspartate4-semialdehyde  (cytosol)
   Genes: WP_075760235.1

4. L-Homoserine:NADP+ oxidoreductase, EC 1.1.1.3
   NADP + L-Homoserine <=> NADPH + H+ + L-Aspartate4-semialdehyde  (cytosol)
   Genes: WP_075760235.1

5. ATP:(R)-glycerate 3-phosphotransferase, EC 2.7.1.31
   Glycerate + ATP => 3-Phosphoglycerate + ADP + H+  (cytosol)
   Genes: WP_075759781.1

6. 3-Phospho-D-glycerate:NAD+ 2-oxidoreductase, EC 1.1.1.95
   NAD + 3-Phosphoglycerate <=> 3-Phosphonooxypyruvate + NADH + H+  (cytosol)
   Genes: WP_075760577.1 or WP_075758880.1 or WP_075759794.1

7. 3-Phosphoserine:2-oxoglutarate aminotransferase, EC 2.6.1.52
   phosphoserine + 2-Oxoglutarate <=> L-Glutamate + 3-Phosphonooxypyruvate  (cytosol)
   Genes: WP_075758881.1

8. Sarcosine:oxygen oxidoreductase (demethylating), EC 1.5.3.1
   Sarcosine + H2O + O2 => Formaldehyde + H2O2 + Glycine  (cytosol)
   Genes: WP_075760327.1

9. 5,10-Methylenetetrahydrofolate:glycine hydroxymethyltransferase, EC 2.1.2.1
   H2O + Glycine + 5-10-Methylenetetrahydrofolate <=> Tetrahydrofolate + L-Serine  (cytosol)
   Genes: WP_075758810.1

10. L-serine ammonia-lyase, EC 4.2.1.13, 4.3.1.17, 4.3.1.19
   L-Serine => Pyruvate + NH3  (cytosol)
   Genes: (WP_075759861.1 and WP_075759862.1) or WP_075759034.1

11. L-Serine:pyruvate aminotransferase, EC 2.6.1.51
   Pyruvate + L-Serine <=> Hydroxypyruvate + L-Alanine  (cytosol)
   Genes: WP_075759569.1

12. L-serine hydro-lyase [adding 1-C-(indol-3-yl)glycerol 3-phosphate; L-tryptophan and glyceraldehyde-3-phosphate-forming], EC 4.2.1.20
   L-Serine + Indoleglycerol phosphate => H2O + L-Tryptophan + Glyceraldehyde3-phosphate  (cytosol)
   Genes: WP_075759164.1 and WP_075759163.1

13. L-threonine acetaldehyde-lyase (glycine-forming), EC 4.1.2.5
   L-Threonine <=> Glycine + Acetaldehyde  (cytosol)
   Genes: WP_075759251.1

14. L-Allothreonine acetaldehyde-lyase, EC 4.1.2.48, 4.1.2.49, 4.1.2.5
   L-Allothreonine <=> Glycine + Acetaldehyde  (cytosol)
   Genes: WP_075759251.1

15. O-phospho-L-homoserine phosphate-lyase (adding water;L-threonine-forming), EC 4.2.3.1, 4.2.99.2
   O-Phospho-L-homoserine + H2O => Phosphate + L-Threonine  (cytosol)
   Genes: WP_075759135.1

16. L-threonine ammonia-lyase (2-oxobutanoate-forming), EC 4.3.1.19
   L-Threonine => 2-Oxobutyrate + NH3  (cytosol)
   Genes: WP_075759034.1

17. choline dehydrogenase, EC 1.1.1.1
   NAD + Choline <=> Betaine aldehyde + NADH + H+  (cytosol)
   Genes: WP_075760331.1 or WP_075759907.1

Subsystem: Glycine, serine and threonine metabolism